Amino acids and related molecules in Bacillus subtilis subsp. subtilis str. 168
Subsystem of ah2.chip9.200301_constrained (YahyaFarooqi/AntiGEM), a genome-scale metabolic model of Bacillus subtilis subsp. subtilis str. 168. It holds 9 reactions and 10 genes.
The model file names no subsystems; reactions are grouped by the subsystem or pathway that their identifiers have in BiGG, VMH, KEGG or MetaCyc, so a group may be only a fragment of its pathway.

1. Tetrahydrodipicolinate acetyltransferase (APATi), EC 2.3.1.-, 2.3.1.89
   Acetyl-CoA + H2O + 2,3,4,5-Tetrahydrodipicolinate => N Acetyl L 2 amino 6 oxopimelate + CoA  (cytosol)
   Genes: dapH [BSU14180]
   Rhea 13086, 13085; KEGG R04364; MetaNetX MNXR95864

2. Acetyl L L diaminopimelate aminotransferase (APTA1i)
   N Acetyl L 2 amino 6 oxopimelate + L-Glutamate => N6 Acetyl LL 2 6 diaminopimelate + 2-Oxoglutarate  (cytosol)
   Genes: dapX [BSU14000]
   MetaNetX MNXR95903

3. N6 acetyl LL 2 6 diaminoheptanedioate amidohydrolase (ADPDA)
   N6 Acetyl LL 2 6 diaminopimelate + H2O => LL-2,6-Diaminoheptanedioate + Acetate  (cytosol)
   Genes: dapI [BSU14190]
   MetaNetX MNXR95477

4. Imidazole glycerol 3 phosphate synthase (IG3PS_1), EC 4.1.3.-, 2.4.2.-
   L-Glutamine + 5-[(5-phospho-1-deoxyribulos-1-ylamino)methylideneamino]-1-(5-phosphoribosyl)imidazole-4-carboxamide => 5-Amino-1-(5-Phospho-D-ribosyl)imidazole-4-carboxamide + D-erythro-1-(Imidazol-4-yl)glycerol 3-phosphate + L-Glutamate + 2 H+  (cytosol)
   Genes: hisF [BSU34870]
   Rhea 24796, 24794; KEGG R04558; MetaNetX MNXR100811

5. Imidazoleglycerol phosphate dehydratase (IGPDH_1), EC 4.2.1.19
   D-erythro-1-(Imidazol-4-yl)glycerol 3-phosphate + H+ => H2O + 3-(Imidazol-4-yl)-2-oxopropyl phosphate  (cytosol)
   Genes: hisB [BSU34900]
   Rhea 11041, 11043; KEGG R03457; MetaNetX MNXR100813

6. Histidinol phosphate transaminase (HSTPTr), EC 2.6.1.9
   L-Glutamate + 3-(Imidazol-4-yl)-2-oxopropyl phosphate => 2-Oxoglutarate + H+ + L-Histidinol phosphate  (cytosol)
   Genes: hisH [BSU34890] or hisC [BSU22620]
   Rhea 23747, 23745; KEGG R03243; MetaNetX MNXR95852

7. Ornithine transacetylase (ORNTAC_1), EC 2.3.1.35
   N2-Acetyl-L-ornithine + L-Glutamate => N-Acetyl-L-glutamate + L Ornithine  (cytosol)
   Genes: argJ [BSU11200]
   Rhea 15349, 15350; KEGG R02282; MetaNetX MNXR102221

8. Ornithine carbamoyltransferase (OCBT_1), EC 2.1.3.3
   Carbamoyl phosphate + L Ornithine => L-Citrulline + H+ + Phosphate  (cytosol)
   Genes: argF [BSU11250]
   Rhea 19514, 19516; KEGG R01398; MetaNetX MNXR102137

9. Phosphoribosyl AMP cyclohydrolase (PRAMPC_1), EC 3.5.4.19
   H2O + H+ + 1-(5-Phosphoribosyl)-AMP => 1-(5-Phosphoribosyl)-5-[(5-phosphoribosylamino)methylideneamino]imidazole-4-carboxamide  (cytosol)
   Genes: hisIE [BSU34860]
   Rhea 20049, 20050; KEGG R04037; MetaNetX MNXR103154